AGORA2 Yersinia kristensenii ATCC 33638: Pyrimidine synthesis
Organism: Yersinia kristensenii ATCC 33638
24 reactions and 21 genes.

- 2 ATP + L-glutamine + Water + Bicarbonate → 2 ADP + Carbamoyl phosphate + L-glutamate + 2 proton + hydrogenphosphate in the cytosol. Carbamoyl-Phosphate Synthase (Glutamine-Hydrolysing) (EC 6.3.5.5), encoded by 527012.3.3741_4.peg or 527012.3.3742_1.peg. Rhea 18636; KEGG R00575; MetaNetX MNXR96485.
- L-aspartate + Carbamoyl phosphate → N-Carbamoyl-L-aspartate + proton + hydrogenphosphate in the cytosol. aspartate carbamoyltransferase (EC 2.1.3.2), encoded by 527012.3.3663_5.peg. Rhea 20016; KEGG R01397; MetaNetX MNXR96080.
- (S)-dihydroorotate + Water ⇌ N-Carbamoyl-L-aspartate + proton in the cytosol. Dihydroorotase (EC 3.5.2.3), encoded by 527012.3.1212_6.peg. Rhea 24299; KEGG R01993; MetaNetX MNXR97428.
- ATP + L-glutamine + Water + UTP → ADP + CTP + L-glutamate + 2 proton + hydrogenphosphate in the cytosol. CTP Synthase (Glutamine) (EC 6.3.4.2), encoded by 527012.3.642_19.peg. Rhea 26429; KEGG R00573; MetaNetX MNXR96945.
- (S)-dihydroorotate + Ubiquinone-8 → Orotate + Ubiquinol-8 in the cytosol. dihydoorotic acid dehydrogenase (quinone8) (EC 1.3.5.2), encoded by 527012.3.2425_7.peg. MetaNetX MNXR68704.
- Orotate + 5-Phospho-alpha-D-ribose 1-diphosphate → Orotidine 5-phosphate + Diphosphate in the cytosol. Orotidine-5-phosphate pyrophosphate phosphoribosyltransferase (EC 2.4.2.10), encoded by 527012.3.3415_13.peg. MetaNetX MNXR69599.
- proton + Orotidine 5-phosphate → Carbon dioxide + UMP in the cytosol. Orotidine-5-Phosphate Decarboxylase (EC 4.1.1.23), encoded by 527012.3.2152_14.peg. Rhea 11599; KEGG R00965; MetaNetX MNXR102190.
- (S)-dihydroorotate + Menaquinone 8 → Menaquinol 8 + Orotate in the cytosol. dihydroorotic acid (menaquinone-8) (EC 1.3.5.2), encoded by 527012.3.2425_7.peg. MetaNetX MNXR26702.
- GTP + Thymidine → dTMP + GDP + proton in the cytosol. thymidine kinase GTPThymidine (EC 2.7.1.21), no gene assigned.
- ATP + Uridine → ADP + proton + UMP in the cytosol. Uridine Kinase (ATP:Uridine) (EC 2.7.1.213, 2.7.1.48), encoded by ((g.2094.peg.2301 or g.2094.peg.4549)) or ((g.2094.peg.4695)). KEGG R00964; MetaNetX MNXR105162.
- Cytidine + dCTP → CMP + dCDP + proton in the cytosol. cytidine kinase (dCTP:Cytidine) (EC 2.7.1.48), encoded by ((g.2094.peg.4549 or g.2094.peg.2301)) or ((g.2094.peg.4695)). MetaNetX MNXR73903.
- Cytidine + dUTP → CMP + dUDP + proton in the cytosol. cytidine kinase (dUTP:Cytidine) (EC 2.7.1.48), encoded by ((g.2094.peg.2301 or g.2094.peg.4549)) or ((g.2094.peg.4695)). MetaNetX MNXR73904.
- Cytidine + dATP → CMP + dADP + proton in the cytosol. cytidine kinase (dATP:Cytidine) (EC 2.7.1.48), encoded by ((g.2094.peg.2301 or g.2094.peg.4549)) or ((g.2094.peg.4695)). MetaNetX MNXR59265.
- Cytidine + dGTP → CMP + dGDP + proton in the cytosol. cytidine kinase (dGTP:Cytidine) (EC 2.7.1.48), encoded by ((g.2094.peg.2301 or g.2094.peg.4549)) or ((g.2094.peg.4695)). MetaNetX MNXR73843.
- Cytidine + dTTP → CMP + dTDP + proton in the cytosol. cytidine kinase (dTTP:Cytidine) (EC 2.7.1.48), encoded by ((g.2094.peg.2301 or g.2094.peg.4549)) or ((g.2094.peg.4695)). MetaNetX MNXR73844.
- GTP + Uridine → GDP + proton + UMP in the cytosol. uridine kinase (GTP:Uridine) (EC 2.7.1.48), encoded by ((g.2094.peg.4549 or g.2094.peg.2301)) or ((g.2094.peg.4695)). KEGG R00968; MetaNetX MNXR105163.
- ITP(3-) + Uridine → proton + IDP(3-) + UMP in the cytosol. uridine kinase (ITP:Uridine) (EC 2.7.1.48), encoded by ((g.2094.peg.4549 or g.2094.peg.2301)) or ((g.2094.peg.4695)). KEGG R00970; MetaNetX MNXR105164.
- Uridine + UTP → proton + UDP + UMP in the cytosol. uridine kinase (UTP:Uridine) (EC 2.7.1.48), encoded by ((g.2094.peg.4549 or g.2094.peg.2301)) or ((g.2094.peg.4695)). MetaNetX MNXR73712.
- dCTP + Uridine → dCDP + proton + UMP in the cytosol. uridine kinase (dCTP:Uridine) (EC 2.7.1.48), encoded by ((g.2094.peg.4549 or g.2094.peg.2301)) or ((g.2094.peg.4695)). MetaNetX MNXR73895.
- dUTP + Uridine → dUDP + proton + UMP in the cytosol. uridine kinase (dUTP:Uridine) (EC 2.7.1.48), encoded by ((g.2094.peg.2301 or g.2094.peg.4549)) or ((g.2094.peg.4695)). MetaNetX MNXR73896.
- dATP + Uridine → dADP + proton + UMP in the cytosol. uridine kinase (dATP:Uridine) (EC 2.7.1.48), encoded by ((g.2094.peg.4549 or g.2094.peg.2301)) or ((g.2094.peg.4695)). MetaNetX MNXR59266.
- dGTP + Uridine → dGDP + proton + UMP in the cytosol. uridine kinase (dGTP:Uridine) (EC 2.7.1.48), encoded by ((g.2094.peg.2301 or g.2094.peg.4549)) or ((g.2094.peg.4695)). MetaNetX MNXR73814.
- dTTP + Uridine → dTDP + proton + UMP in the cytosol. uridine kinase (dTTP:Uridine) (EC 2.7.1.48), encoded by ((g.2094.peg.2301 or g.2094.peg.4549)) or ((g.2094.peg.4695)). MetaNetX MNXR73845.
- alpha-D-Ribose 5-phosphate + uracil ⇌ Water + Pseudouridine 5-phosphate in the cytosol. yUMP synthetase (EC 4.2.1.70), encoded by ((g.2094.peg.2237) and (g.2094.peg.4182)) or ((g.2094.peg.1636) and (g.2094.peg.3949 or g.2094.peg.1070 or g.2094.peg.1225) and (g.2094.peg.546) and (g.2094.peg.3309) and (g.2094.peg.298) and (g.2094.peg.883)). MetaNetX MNXR70083.

Genes: 527012.3.3663_5.peg, 527012.3.3741_4.peg, 527012.3.3742_1.peg, 527012.3.642_19.peg, 527012.3.2425_7.peg, 527012.3.1212_6.peg, 527012.3.2152_14.peg, 527012.3.3415_13.peg, g.2094.peg.2301, g.2094.peg.4549, g.2094.peg.4695, g.2094.peg.2237, g.2094.peg.4182, g.2094.peg.1636, g.2094.peg.3949, g.2094.peg.1070, g.2094.peg.1225, g.2094.peg.546, g.2094.peg.3309, g.2094.peg.298, g.2094.peg.883